One subsystem of PlantCoreMetabolism v1.3.0 (cropsinsilico/tissue-specific-FBA-models), a genome-scale metabolic model of an organism or community that the file does not name: 4 reactions and 9 genes.

reaction | equation | compartment | EC | gene rule | PMID
RIBULP3EPIM-RXN:ribulose phosphate 3-epimerase | RIBULOSE-5P ⇌ XYLULOSE-5-PHOSPHATE | plastid | 5.1.3.1 | Glyma.19G088400 or Glyma.05G025300 or Glyma.17G101700 or Glyma.16G059000 | -
1TRANSKETO-RXN:Transketolase | D-SEDOHEPTULOSE-7-P + Glyceraldehyde3-phosphate ⇌ RIBOSE_5P + XYLULOSE-5-PHOSPHATE | plastid | 2.2.1.1 | Glyma.03G027500 or Glyma.10G293500 or Glyma.20G243500 or Glyma.11G118700 or Glyma.01G120200 | -
2TRANSKETO-RXN:Transketolase | XYLULOSE-5-PHOSPHATE + ERYTHROSE-4P ⇌ FRUCTOSE-6P + Glyceraldehyde3-phosphate | plastid | 2.2.1.1 | - | -
RIBULP3EPIM-RXN:ribulose phosphate 3-epimerase | RIBULOSE-5P ⇌ XYLULOSE-5-PHOSPHATE | cytoplasm | 5.1.3.1 | Glyma.19G088400 or Glyma.05G025300 or Glyma.17G101700 or Glyma.16G059000 | -

Subsystem: pentosephosphatepathway(partial)